# De Novo Triacylglycerol Biosynthesis TG(i-22:0/16:0/i-13:0) (SMP0104255, PW105295)

Organism: Mus musculus
Category: Metabolite Pathway / Metabolic
Propagated by homology from SMP0041743

## Summary
A triglyceride (TG, triacylglycerol, TAG, or triacylglyceride) is an ester derived from glycerol and three fatty acids. Triglycerides are the main constituents of body fat in humans and other animals, as well as vegetable fat. They are also present in the blood to enable the bidirectional transference of adipose fat and blood glucose from the liver, and are a major component of human skin oils (Wikipedia). De novo biosynthesis of triglycerides is also known as the phosphatidic acid pathway, and it is mainly associated with the liver and adipose tissue. All membrane-localized enzymes are coloured dark green in the image. First, dihydroxyacetone phosphate (or glycerone phosphate) from glycolysis is used by the cytosolic enzyme glycerol-3-phosphate dehydrogenase [NAD(+)] to synthesize sn-glycerol 3-phosphate. Second, the mitochondrial outer membrane enzyme glycerol-3-phosphate acyltransferase esterifies an acyl-group to the sn-1 position of sn-glycerol 3-phosphate to form 1-acyl-sn-glycerol 3-phosphate (lysophosphatidic acid or LPA). The next three steps are localized to the endoplasmic reticulum membrane. The enzyme 1-acyl-sn-glycerol-3-phosphate acyltransferase converts LPA into phosphatidic acid (1,2-diacyl-sn-glycerol 3-phosphate) by esterifying an acyl-group to the sn-2 position of the glycerol backbone. Next, magnesium-dependent phosphatidate phosphatase catalyzes the conversion of phosphatidic acid into diacylglycerol. Last, the enzyme diacylglycerol O-acyltransferase synthesizes triacylglycerol from diacylglycerol and a fatty acyl-CoA.

## Reactions and transport
1. NADH + Dihydroxyacetone phosphate + Hydrogen Ion => NAD + Glycerol 3-phosphate; catalyst: Glycerol-3-phosphate dehydrogenase [NAD(+)], cytoplasmic (Gpd1)
2. Isodocosanoyl-CoA + Glycerol 3-phosphate => Coenzyme A + LPA(i-22:0/0:0); catalyst: Glycerol-3-phosphate acyltransferase 1, mitochondrial (Gpam)
3. Transport: LPA(i-22:0/0:0) [Mitochondrial Outer Membrane] => LPA(i-22:0/0:0) [Endoplasmic Reticulum Membrane]
4. LPA(i-22:0/0:0) + Palmityl-CoA => Coenzyme A + PA(i-22:0/16:0); catalyst: 1-acyl-sn-glycerol-3-phosphate acyltransferase beta (Agpat2)
5. Water + PA(i-22:0/16:0) => DG(i-22:0/16:0/0:0) + Phosphate; catalyst: Phosphatidate phosphatase LPIN1 (Lpin1)
6. DG(i-22:0/16:0/0:0) + Isotridecanoyl-CoA => Coenzyme A + TG(i-22:0/16:0/i-13:0); catalyst: Diacylglycerol O-acyltransferase 1 (Dgat1)

## Linked pathways
Glycolysis via Dihydroxyacetone phosphate

## Proteins
Diacylglycerol O-acyltransferase 1 (Dgat1, Q9Z2A7); Glycerol-3-phosphate acyltransferase 1, mitochondrial (Gpam, Q61586); Phosphatidate phosphatase LPIN1 (Lpin1, Q91ZP3); 1-acyl-sn-glycerol-3-phosphate acyltransferase beta (Agpat2, Q8K3K7); Glycerol-3-phosphate dehydrogenase [NAD(+)], cytoplasmic (Gpd1, P13707)

## Metabolites
Coenzyme A; DG(i-22:0/16:0/0:0); Dihydroxyacetone phosphate; Glycerol 3-phosphate; Hydrogen Ion; Isodocosanoyl-CoA; Isotridecanoyl-CoA; LPA(i-22:0/0:0); NAD; NADH; PA(i-22:0/16:0); Palmityl-CoA; Phosphate; TG(i-22:0/16:0/i-13:0); Water

## References
PMID 8944226, PMID 3027100, PMID 3755721, PMID 3015943, PMID 11792863, PMID 11138012, PMID 16141072